M_xanthus_V4_efflux_P_Yeast (BondonMickael/M_xanthus-E_coli-Predation): One carbon pool by folate
Organism: an organism or community that the file does not name
10 reactions and 15 genes.
The model file names no subsystems; reactions are grouped by the subsystem or pathway that their identifiers have in BiGG, VMH, KEGG or MetaCyc, so a group may be only a fragment of its pathway.

1. 5-methyltetrahydrofolate:NADP+ oxidoreductase (rxn00910_c), EC 1.5.1.20
   5-Methyltetrahydrofolate + NADP <-> H+ + 5-10-Methylenetetrahydrofolate + NADPH  (cytosol)
   Genes: MXAN_3039

2. 5,10-methylenetetrahydrofolate:NADP+ oxidoreductase (rxn00907_c), EC 1.5.1.5
   5-10-Methylenetetrahydrofolate + NADP <-> 5-10-Methenyltetrahydrofolate + NADPH  (cytosol)
   Genes: MXAN_3032 and MXAN_2226

3. 5,10-Methenyltetrahydrofolate 5-hydrolase(decyclizing) (rxn01211_c), EC 3.5.4.9
   H2O + 5-10-Methenyltetrahydrofolate <-> 10-Formyltetrahydrofolate + H+  (cytosol)
   Genes: MXAN_3032 and MXAN_2226

4. rxn03005 (rxn03005_c), EC 2.1.2.2
   N-Formyl-GAR + 2 H+ + Tetrahydrofolate <-> GAR + H2O + 5-10-Methenyltetrahydrofolate  (cytosol)
   Genes: MXAN_2700

5. S-Aminomethyldihydrolipoylprotein:(6S)-tetrahydrofolate aminomethyltransferase (ammonia-forming) [c] (rxn01652_c), EC 2.1.2.10
   H2O + 5-10-Methenyltetrahydrofolate <-> 5-Formyltetrahydrofolate + H+  (cytosol)
   Genes: MXAN_4766

6. 5-Formyltetrahydrofolate cyclo-ligase (ADP-forming) (rxn01653_c), EC 6.3.3.2
   5-Formyltetrahydrofolate + ATP -> ADP + 5-10-Methenyltetrahydrofolate + Phosphate  (cytosol)
   Genes: MXAN_2978

7. 5-methyltetrahydrofolate:NAD+ oxidoreductase (rxn04954_c), EC 1.5.1.20
   5-Methyltetrahydrofolate + NAD <-> H+ + 5-10-Methylenetetrahydrofolate + NADH  (cytosol)
   Genes: MXAN_3039

8. Formate:tetrahydrofolate ligase (ADP-forming) (rxn00690_c), EC 6.3.4.3
   ATP + Formate + Tetrahydrofolate -> 10-Formyltetrahydrofolate + ADP + H+ + Phosphate  (cytosol)
   Genes: MXAN_0175 and MXAN_5822

9. 5,6,7,8-Tetrahydrofolate:NADP+ oxidoreductase (rxn00686_c), EC 1.5.1.3
   NADP + Tetrahydrofolate <-> Dihydrofolate + H+ + NADPH  (cytosol)
   Genes: MXAN_6164 and MXAN_1766 and MXAN_1496 and MXAN_1250 and MXAN_1801 and MXAN_6138 and MXAN_5943

10. Dihydrofolate:NADP+ oxidoreductase (rxn01602_c), EC 1.5.1.3
   Dihydrofolate + NADP <-> Folate + H+ + NADPH  (cytosol)
   Genes: MXAN_6164 and MXAN_1766 and MXAN_1496 and MXAN_1250 and MXAN_1801 and MXAN_6138 and MXAN_5943

Genes: MXAN_3039, MXAN_3032, MXAN_2226, MXAN_2978, MXAN_0175, MXAN_5822, MXAN_2700, MXAN_4766, MXAN_6164, MXAN_1766, MXAN_1496, MXAN_1250, MXAN_1801, MXAN_6138, MXAN_5943